# Microbial metabolism in diverse environments - Shewanella xiamenensis (part 2 of 2)
KEGG pathway sxm01120
Organism: Shewanella xiamenensis (Prokaryotes > Bacteria > other Gammaproteobacteria > Shewanella)
The steps and any description are KEGG's general ones. This genome's genes are matched to them by orthology.

## Further reactions
4-Aminobutanoate <=> Succinate semialdehyde. 4-Aminobutanoate + 2-Oxoglutarate <=> Succinate semialdehyde + L-Glutamate (R01648, EC 2.6.1.19). Catalysed by 4-aminobutyrate aminotransferase / (S)-3-amino-2-methylpropionate transaminase / 5-aminovalerate transaminase: gabT.
L-Glutamyl-tRNA(Glu) <=> (S)-4-Amino-5-oxopentanoate. L-Glutamyl-tRNA(Glu) + NADPH + H+ <=> (S)-4-Amino-5-oxopentanoate + tRNA(Glu) + NADP+ (R04109, EC 1.2.1.70). Catalysed by glutamyl-tRNA reductase: hemA (MKD32_04045).
(S)-4-Amino-5-oxopentanoate <=> 5-Aminolevulinate. 5-Aminolevulinate <=> (S)-4-Amino-5-oxopentanoate (R02272, EC 5.4.3.8). Catalysed by glutamate-1-semialdehyde 2,1-aminomutase: hemL (MKD32_15045).
5-Aminolevulinate <=> Porphobilinogen. 2 5-Aminolevulinate <=> Porphobilinogen + 2 H2O (R00036, EC 4.2.1.24). Catalysed by porphobilinogen synthase: hemB (MKD32_02560), hemB (MKD32_10830).
Porphobilinogen <=> Hydroxymethylbilane. 4 Porphobilinogen + H2O <=> Hydroxymethylbilane + 4 Ammonia (R00084, EC 2.5.1.61). Catalysed by hydroxymethylbilane synthase: hemC (MKD32_02155).
Hydroxymethylbilane <=> Uroporphyrinogen III. Hydroxymethylbilane <=> Uroporphyrinogen III + H2O (R03165, EC 4.2.1.75). Catalysed by uroporphyrinogen-III synthase: MKD32_02150.
Uroporphyrinogen III <=> Precorrin 2. 2 S-Adenosyl-L-methionine + Uroporphyrinogen III <=> 2 S-Adenosyl-L-homocysteine + Precorrin 2 (R03194, EC 2.1.1.107). Catalysed by uroporphyrin-III C-methyltransferase: cobA (MKD32_04525); uroporphyrin-III C-methyltransferase: MKD32_02145.
Isocitrate <=> Glyoxylate. Isocitrate <=> Succinate + Glyoxylate (R00479, EC 4.1.3.1). Catalysed by isocitrate/methylisocitrate lyase: aceA.
Isocitrate <=> 2-Oxoglutarate. Isocitrate + NAD+ <=> 2-Oxoglutarate + CO2 + NADH + H+ (R00709, EC 1.1.1.41). Catalysed by isocitrate dehydrogenase (NAD+): MKD32_14095.
3-Phospho-D-glycerate <=> 3-Phosphonooxypyruvate. 3-Phospho-D-glycerate + NAD+ <=> 3-Phosphonooxypyruvate + NADH + H+ (R01513, EC 1.1.1.95). Catalysed by D-3-phosphoglycerate dehydrogenase / 2-oxoglutarate reductase: serA (MKD32_17045).
D-Fructose 6-phosphate <=> D-Erythrose 4-phosphate. D-Fructose 6-phosphate + Orthophosphate <=> Acetyl phosphate + D-Erythrose 4-phosphate + H2O (R00761, EC 4.1.2.22). Catalysed by xylulose-5-phosphate/fructose-6-phosphate phosphoketolase: MKD32_05170.
D-Ribose 5-phosphate <=> 5-Phospho-alpha-D-ribose 1-diphosphate. ATP + D-Ribose 5-phosphate <=> AMP + 5-Phospho-alpha-D-ribose 1-diphosphate (R01049, EC 2.7.6.1). Catalysed by ribose-phosphate pyrophosphokinase: MKD32_04030, prs (MKD32_12060).
Glutaconyl-1-CoA <=> Crotonoyl-CoA. Glutaconyl-1-CoA <=> Crotonoyl-CoA + CO2 (R03028, EC 1.3.8.6, 7.2.4.5). Catalysed by carboxybiotin decarboxylase: MKD32_08125.
L-Serine <=> O-Acetyl-L-serine. L-Serine + Acetyl-CoA <=> O-Acetyl-L-serine + CoA (R00586, EC 2.3.1.30). Catalysed by serine O-acetyltransferase: cysE (MKD32_10955).
Hydrogen sulfide + O-Acetyl-L-serine <=> Acetate + L-Cysteine. O-Acetyl-L-serine + Hydrogen sulfide <=> L-Cysteine + Acetate (R00897, EC 2.5.1.47). Catalysed by cysteine synthase: cysK (MKD32_07870).
L-Serine <=> 5,10-Methylenetetrahydromethanopterin. L-Serine + 5,6,7,8-Tetrahydromethanopterin <=> 5,10-Methylenetetrahydromethanopterin + Glycine + H2O (R09099, EC 2.1.2.1). Catalysed by glycine hydroxymethyltransferase: MKD32_05455.
2-Phospho-D-glycerate <=> 3-Phospho-D-glycerate (R01518, EC 5.4.2.12). Catalysed by 2,3-bisphosphoglycerate-independent phosphoglycerate mutase: gpmM (MKD32_00225).
alpha-D-Glucose 6-phosphate <=> beta-D-Fructose 6-phosphate (R02740, EC 5.3.1.9). Catalysed by glucose-6-phosphate isomerase: pgi.
Homogentisate <=> 4-Maleylacetoacetate. Homogentisate + Oxygen <=> 4-Maleylacetoacetate (R02519, EC 1.13.11.5). Catalysed by homogentisate 1,2-dioxygenase: MKD32_12125.
4-Maleylacetoacetate <=> 4-Fumarylacetoacetate (R03181, EC 5.2.1.2). Catalysed by maleylacetoacetate isomerase: maiA (MKD32_13530).
4-Hydroxybenzoate <=> Phenol. 4-Hydroxybenzoate <=> Phenol + CO2 (R01238, EC 4.1.1.61). Catalysed by flavin prenyltransferase: MKD32_04185.
Formate <=> CO2. Formate + NAD+ <=> H+ + CO2 + NADH (R00519, EC 1.17.1.9). Catalysed by formate dehydrogenase major subunit: fdhF (MKD32_16440), MKD32_19370, MKD32_19390; formate dehydrogenase iron-sulfur subunit: fdxH (MKD32_00545), fdxH (MKD32_10150), fdh3B (MKD32_19375), fdh3B (MKD32_19395); formate dehydrogenase subunit gamma: MKD32_00550, MKD32_03730, MKD32_10155, MKD32_19260, MKD32_19380, MKD32_19400.
S-(Hydroxymethyl)glutathione <=> S-Formylglutathione. S-(Hydroxymethyl)glutathione + NAD+ <=> S-Formylglutathione + NADH + H+ (R06983, EC 1.1.1.284). Catalysed by S-(hydroxymethyl)glutathione dehydrogenase / alcohol dehydrogenase: MKD32_11030.
S-Formylglutathione <=> Formate. S-Formylglutathione + H2O <=> Formate + Glutathione (R00527, EC 3.1.2.12). Catalysed by S-formylglutathione hydrolase: fghA (MKD32_11025).
Coenzyme F420 <=> Coenzyme F420-3. ATP + Coenzyme F420 + L-Glutamate <=> ADP + Coenzyme F420-3 + Orthophosphate (R09401, EC 6.3.2.32). Catalysed by gamma-F420-2:alpha-L-glutamate ligase: MKD32_11265.
L-Aspartate 4-semialdehyde <=> (2S,4S)-4-Hydroxy-2,3,4,5-tetrahydrodipicolinate. L-Aspartate 4-semialdehyde + Pyruvate <=> (2S,4S)-4-Hydroxy-2,3,4,5-tetrahydrodipicolinate + H2O (R10147, EC 4.3.3.7). Catalysed by 4-hydroxy-tetrahydrodipicolinate synthase: dapA (MKD32_12550).
3-Hydroxypimeloyl-CoA <=> 3-Oxopimeloyl-CoA. 3-Hydroxypimeloyl-CoA + NAD+ <=> 3-Oxopimeloyl-CoA + NADH + H+ (R05305, EC 1.1.1.35). Catalysed by 3-hydroxyacyl-CoA dehydrogenase / enoyl-CoA hydratase / 3-hydroxybutyryl-CoA epimerase: fadJ; 3-hydroxyacyl-CoA dehydrogenase / enoyl-CoA hydratase / 3-hydroxybutyryl-CoA epimerase / enoyl-CoA isomerase: fadB.
3-Oxopimeloyl-CoA <=> Glutaryl-CoA. 3-Oxopimeloyl-CoA + CoA <=> Glutaryl-CoA + Acetyl-CoA (R05586, EC 2.3.1.16). Catalysed by acetyl-CoA acyltransferase: fadA, fadI.
Ammonia <=> L-Glutamine. ATP + L-Glutamate + Ammonia <=> ADP + Orthophosphate + L-Glutamine (R00253, EC 6.3.1.2). Catalysed by glutamine synthetase: glnA (MKD32_01725), MKD32_15185.
Dimethyl sulfide <=> Dimethyl sulfoxide. Dimethyl sulfide + Menaquinone + H2O <=> Dimethyl sulfoxide + Menaquinol (R09501, EC 1.8.5.3). Catalysed by anaerobic dimethyl sulfoxide reductase subunit A: MKD32_14455; anaerobic dimethyl sulfoxide reductase subunit B: dmsB (MKD32_14450).
Acrylic acid <=> Acrylamide. Acrylic acid + Ammonia <=> Acrylamide + H2O (R05551, EC 3.5.1.4). Catalysed by amidase: MKD32_16895.
Acrylic acid <=> Propanoate (R13556, EC 1.3.-.-). Catalysed by acrylate reductase flavoprotein subunit: MKD32_07520, MKD32_14530; acrylate reductase cytochrome subunit: MKD32_07530, MKD32_14535.
3'-Phosphoadenylyl sulfate <=> Adenylyl sulfate. 3'-Phosphoadenylyl sulfate + H2O <=> Adenylyl sulfate + Orthophosphate (R00508, EC 3.1.3.7). Catalysed by 3'(2'), 5'-bisphosphate nucleotidase: cysQ (MKD32_00900), cysQ (MKD32_13600).
O-Succinyl-L-homoserine + Hydrogen sulfide <=> L-Homocysteine + Succinate (R01288, EC 2.5.1.48). Catalysed by cystathionine gamma-synthase: metB (MKD32_03145).
Hydrogen sulfide <=> Polysulfide. n Hydrogen sulfide + n Quinone <=> Polysulfide + n Hydroquinone (R10152, EC 1.8.5.4). Catalysed by sulfide:quinone oxidoreductase: MKD32_02420.
Thiosulfate <=> Sulfite. Thiosulfate + Cyanide ion <=> Sulfite + Thiocyanate (R01931, EC 2.8.1.1). Catalysed by thiosulfate/3-mercaptopyruvate sulfurtransferase: MKD32_15210; thiosulfate sulfurtransferase: glpE (MKD32_20375); thiosulfate sulfurtransferase: MKD32_01805, MKD32_07300.
Thiosulfate <=> Hydrogen sulfide. Thiosulfate + Menaquinol <=> Sulfite + Hydrogen sulfide + Menaquinone (R10149, EC 1.8.5.5). Catalysed by thiosulfate reductase / polysulfide reductase chain A: phsA (MKD32_03120).
Thiosulfate <=> Tetrathionate. Tetrathionate + 2 e- <=> 2 Thiosulfate (R10150). Catalysed by tetrathionate reductase subunit A: ttrA (MKD32_03325); tetrathionate reductase subunit B: MKD32_03335; tetrathionate reductase subunit C: nrfD (MKD32_03330).
D-Glucose 1-phosphate <=> UDP-glucose. UTP + D-Glucose 1-phosphate <=> Diphosphate + UDP-glucose (R00289, EC 2.7.7.9). Catalysed by UTP--glucose-1-phosphate uridylyltransferase: galU (MKD32_13555).
UDP-glucose <=> UDP-glucuronate. UDP-glucose + H2O + 2 NAD+ <=> UDP-glucuronate + 2 NADH + 2 H+ (R00286, EC 1.1.1.22). Catalysed by UDPglucose 6-dehydrogenase: MKD32_20305.
O-Phospho-L-serine <=> L-Serine. O-Phospho-L-serine + H2O <=> L-Serine + Orthophosphate (R00582, EC 3.1.3.3). Catalysed by phosphoserine phosphatase: serB (MKD32_15370).
(R)-Lactate <=> Pyruvate. (R)-Lactate + NAD+ <=> Pyruvate + NADH + H+ (R00704, EC 1.1.1.28). Catalysed by D-lactate dehydrogenase: ldhA (MKD32_16505).
Ethanol <=> Acetaldehyde. Ethanol + NAD+ <=> Acetaldehyde + NADH + H+ (R00754, EC 1.1.1.1). Catalysed by S-(hydroxymethyl)glutathione dehydrogenase / alcohol dehydrogenase: MKD32_11030; acetaldehyde dehydrogenase / alcohol dehydrogenase: adhE; alcohol dehydrogenase: yiaY (MKD32_14285).
D-Fructose 1-phosphate <=> Glycerone phosphate. D-Fructose 1-phosphate <=> Glycerone phosphate + D-Glyceraldehyde (R02568, EC 4.1.2.13). Catalysed by fructose-bisphosphate aldolase, class II: fba.
alpha-D-Glucose <=> beta-D-Glucose (R01602, EC 5.1.3.3). Catalysed by aldose 1-epimerase: MKD32_10065, MKD32_17800.
D-Glucose 1-phosphate <=> alpha-D-Glucose 6-phosphate (R00959, EC 5.4.2.2). Catalysed by phosphoglucomutase: pgm (MKD32_10435).
Butanal <=> Butanoyl-CoA. Butanal + CoA + NAD+ <=> Butanoyl-CoA + NADH + H+ (R01172, EC 1.2.1.10). Catalysed by acetaldehyde dehydrogenase / alcohol dehydrogenase: adhE.
Butanoyl-CoA <=> Crotonoyl-CoA. Butanoyl-CoA + NAD+ <=> Crotonoyl-CoA + NADH + H+ (R01171, EC 1.3.1.44). Catalysed by enoyl-[acyl-carrier protein] reductase / trans-2-enoyl-CoA reductase (NAD+): MKD32_12945.
Benzoyl phosphate <=> Benzoate. Benzoyl phosphate + H2O <=> Benzoate + Orthophosphate (R01421, EC 3.6.1.7). Catalysed by acylphosphatase: MKD32_11000.
Pyridoxamine <=> Pyridoxal. Pyridoxamine + H2O + Oxygen <=> Pyridoxal + Ammonia + Hydrogen peroxide (R01710, EC 1.4.3.5). Catalysed by pyridoxamine 5'-phosphate oxidase: pdxH (MKD32_07910).
Pyridoxine <=> Pyridoxal. Pyridoxine + Oxygen <=> Pyridoxal + Hydrogen peroxide (R01711, EC 1.4.3.5). Catalysed by pyridoxamine 5'-phosphate oxidase: pdxH.
L-Homoserine <=> O-Phospho-L-homoserine. ATP + L-Homoserine <=> ADP + O-Phospho-L-homoserine (R01771, EC 2.7.1.39). Catalysed by homoserine kinase: thrB (MKD32_05700).
O-Phospho-L-homoserine <=> L-Threonine. O-Phospho-L-homoserine + H2O <=> L-Threonine + Orthophosphate (R01466, EC 4.2.3.1). Catalysed by threonine synthase: thrC (MKD32_05705).
L-Threonine <=> Glycine. L-Threonine <=> Glycine + Acetaldehyde (R00751, EC 4.1.2.48). Catalysed by threonine aldolase: ltaE (MKD32_06280).
L-Homoserine <=> L-Aspartate 4-semialdehyde. L-Homoserine + NAD+ <=> L-Aspartate 4-semialdehyde + NADH + H+ (R01773, EC 1.1.1.3). Catalysed by bifunctional aspartokinase / homoserine dehydrogenase 1: thrA; bifunctional aspartokinase / homoserine dehydrogenase 2: MKD32_03150.
L-Homoserine <=> L-Aspartate 4-semialdehyde. L-Homoserine + NADP+ <=> L-Aspartate 4-semialdehyde + NADPH + H+ (R01775, EC 1.1.1.3). Catalysed by bifunctional aspartokinase / homoserine dehydrogenase 1: thrA; bifunctional aspartokinase / homoserine dehydrogenase 2: MKD32_03150.
L-Homoserine <=> O-Succinyl-L-homoserine. Succinyl-CoA + L-Homoserine <=> CoA + O-Succinyl-L-homoserine (R01777, EC 2.3.1.46). Catalysed by homoserine O-succinyltransferase/O-acetyltransferase: metA (MKD32_13505).
(4R,7R)-4-Isopropenyl-7-methyl-2-oxo-oxepanone <=> (3R)-6-Hydroxy-3-isopropenyl-heptanoate. (4R,7R)-4-Isopropenyl-7-methyl-2-oxo-oxepanone + H2O <=> (3R)-6-Hydroxy-3-isopropenyl-heptanoate (R06390, EC 3.1.1.83). Catalysed by epsilon-lactone hydrolase: MKD32_17925.
Trimethylamine N-oxide <=> Trimethylamine. Trimethylamine + 2 Ferricytochrome c + H2O <=> Trimethylamine N-oxide + 2 Ferrocytochrome c + 2 H+ (R02560, EC 1.7.2.3). Catalysed by trimethylamine-N-oxide reductase (cytochrome c): torA (MKD32_15325).
epsilon-Caprolactone <=> 6-Hydroxyhexanoic acid. epsilon-Caprolactone + H2O <=> 6-Hydroxyhexanoic acid (R03751, EC 3.1.1.83). Catalysed by epsilon-lactone hydrolase: MKD32_17925.
N-Succinyl-LL-2,6-diaminoheptanedioate <=> LL-2,6-Diaminoheptanedioate. N-Succinyl-LL-2,6-diaminoheptanedioate + H2O <=> Succinate + LL-2,6-Diaminoheptanedioate (R02734, EC 3.5.1.18). Catalysed by succinyl-diaminopimelate desuccinylase: dapE (MKD32_09580).
LL-2,6-Diaminoheptanedioate <=> meso-2,6-Diaminoheptanedioate (R02735, EC 5.1.1.7). Catalysed by diaminopimelate epimerase: dapF (MKD32_02180).
meso-2,6-Diaminoheptanedioate <=> L-Lysine. meso-2,6-Diaminoheptanedioate <=> L-Lysine + CO2 (R00451, EC 4.1.1.20). Catalysed by diaminopimelate decarboxylase: lysA (MKD32_02175).
2-Carboxy-2,5-dihydro-5-oxofuran-2-acetate <=> 2-Oxo-2,3-dihydrofuran-5-acetate. 2-Carboxy-2,5-dihydro-5-oxofuran-2-acetate <=> 2-Oxo-2,3-dihydrofuran-5-acetate + CO2 (R03470, EC 4.1.1.44). Catalysed by 4-carboxymuconolactone decarboxylase: MKD32_17675.
3-Hydroxy-3-(4-methylpent-3-en-1-yl)glutaryl-CoA <=> 7-Methyl-3-oxo-6-octenoyl-CoA. 3-Hydroxy-3-(4-methylpent-3-en-1-yl)glutaryl-CoA <=> 7-Methyl-3-oxo-6-octenoyl-CoA + Acetate (R08090, EC 4.1.3.4). Catalysed by hydroxymethylglutaryl-CoA lyase: MKD32_12495.
7-Methyl-3-oxo-6-octenoyl-CoA <=> 5-Methylhex-4-enoyl-CoA + Acetyl-CoA. 7-Methyl-3-oxo-6-octenoyl-CoA + CoA <=> 5-Methylhex-4-enoyl-CoA + Acetyl-CoA (R08091, EC 2.3.1.16). Catalysed by acetyl-CoA acyltransferase: fadA, fadI.
(2E)-5-Methylhexa-2,4-dienoyl-CoA <=> 3-Hydroxy-5-methylhex-4-enoyl-CoA. (2E)-5-Methylhexa-2,4-dienoyl-CoA + H2O <=> 3-Hydroxy-5-methylhex-4-enoyl-CoA (R08093, EC 4.2.1.17). Catalysed by 3-hydroxyacyl-CoA dehydrogenase / enoyl-CoA hydratase / 3-hydroxybutyryl-CoA epimerase: fadJ; 3-hydroxyacyl-CoA dehydrogenase / enoyl-CoA hydratase / 3-hydroxybutyryl-CoA epimerase / enoyl-CoA isomerase: fadB.
3-Hydroxy-5-methylhex-4-enoyl-CoA <=> 5-Methyl-3-oxo-4-hexenoyl-CoA. 3-Hydroxy-5-methylhex-4-enoyl-CoA + NAD+ <=> 5-Methyl-3-oxo-4-hexenoyl-CoA + NADH + H+ (R08094, EC 1.1.1.35). Catalysed by 3-hydroxyacyl-CoA dehydrogenase / enoyl-CoA hydratase / 3-hydroxybutyryl-CoA epimerase: fadJ; 3-hydroxyacyl-CoA dehydrogenase / enoyl-CoA hydratase / 3-hydroxybutyryl-CoA epimerase / enoyl-CoA isomerase: fadB.
5-Methyl-3-oxo-4-hexenoyl-CoA <=> 3-Methylcrotonyl-CoA. 5-Methyl-3-oxo-4-hexenoyl-CoA + CoA <=> 3-Methylcrotonyl-CoA + Acetyl-CoA (R08095, EC 2.3.1.16). Catalysed by acetyl-CoA acyltransferase: fadA, fadI.
O-Phospho-L-serine <=> 3-Phosphonooxypyruvate. O-Phospho-L-serine + 2-Oxoglutarate <=> 3-Phosphonooxypyruvate + L-Glutamate (R04173, EC 2.6.1.52). Catalysed by phosphoserine aminotransferase: serC (MKD32_09840).
2,3,4,5-Tetrahydrodipicolinate <=> (2S,4S)-4-Hydroxy-2,3,4,5-tetrahydrodipicolinate. 2,3,4,5-Tetrahydrodipicolinate + NAD+ + H2O <=> (2S,4S)-4-Hydroxy-2,3,4,5-tetrahydrodipicolinate + NADH + H+ (R04198, EC 1.17.1.8). Catalysed by 4-hydroxy-tetrahydrodipicolinate reductase: dapB (MKD32_15785).
2,3,4,5-Tetrahydrodipicolinate <=> (2S,4S)-4-Hydroxy-2,3,4,5-tetrahydrodipicolinate. 2,3,4,5-Tetrahydrodipicolinate + NADP+ + H2O <=> (2S,4S)-4-Hydroxy-2,3,4,5-tetrahydrodipicolinate + NADPH + H+ (R04199, EC 1.17.1.8). Catalysed by 4-hydroxy-tetrahydrodipicolinate reductase: dapB.
Protoanemonin <=> cis-Acetylacrylate. Protoanemonin + H2O <=> cis-Acetylacrylate (R05510, EC 3.1.1.45). Catalysed by carboxymethylenebutenolidase: MKD32_16510.
2,3,4,5-Tetrahydrodipicolinate <=> N-Succinyl-2-L-amino-6-oxoheptanedioate. Succinyl-CoA + 2,3,4,5-Tetrahydrodipicolinate + H2O <=> CoA + N-Succinyl-2-L-amino-6-oxoheptanedioate (R04365, EC 2.3.1.117). Catalysed by 2,3,4,5-tetrahydropyridine-2,6-dicarboxylate N-succinyltransferase: dapD (MKD32_13730).
N-Succinyl-LL-2,6-diaminoheptanedioate <=> N-Succinyl-2-L-amino-6-oxoheptanedioate. N-Succinyl-LL-2,6-diaminoheptanedioate + 2-Oxoglutarate <=> N-Succinyl-2-L-amino-6-oxoheptanedioate + L-Glutamate (R04475, EC 2.6.1.17). Catalysed by acetylornithine/N-succinyldiaminopimelate aminotransferase: MKD32_17920.
cis-4-Carboxymethylenebut-2-en-4-olide <=> 2-Maleylacetate. cis-4-Carboxymethylenebut-2-en-4-olide + H2O <=> 2-Maleylacetate (R03893, EC 3.1.1.45). Catalysed by carboxymethylenebutenolidase: MKD32_16510.
trans-3-Chloro-2-propene-1-ol <=> trans-3-Chloroallyl aldehyde. trans-3-Chloro-2-propene-1-ol + NAD+ <=> trans-3-Chloroallyl aldehyde + NADH + H+ (R05233, EC 1.1.1.1). Catalysed by S-(hydroxymethyl)glutathione dehydrogenase / alcohol dehydrogenase: MKD32_11030; acetaldehyde dehydrogenase / alcohol dehydrogenase: adhE; alcohol dehydrogenase: yiaY.
cis-3-Chloro-2-propene-1-ol <=> cis-3-Chloroallyl aldehyde. cis-3-Chloro-2-propene-1-ol + NAD+ <=> cis-3-Chloroallyl aldehyde + NADH + H+ (R05234, EC 1.1.1.1). Catalysed by S-(hydroxymethyl)glutathione dehydrogenase / alcohol dehydrogenase: MKD32_11030; acetaldehyde dehydrogenase / alcohol dehydrogenase: adhE; alcohol dehydrogenase: yiaY.
Benzoylacetyl-CoA <=> Benzoyl-CoA. Benzoylacetyl-CoA + CoA <=> Benzoyl-CoA + Acetyl-CoA (R05506, EC 2.3.1.16). Catalysed by acetyl-CoA acyltransferase: fadA, fadI.
cis-2-Chloro-4-carboxymethylenebut-2-en-1,4-olide <=> 2-Chloromaleylacetate. cis-2-Chloro-4-carboxymethylenebut-2-en-1,4-olide + H2O <=> 2-Chloromaleylacetate (R05511, EC 3.1.1.45). Catalysed by carboxymethylenebutenolidase: MKD32_16510.
trans-4-Carboxymethylenebut-2-en-4-olide <=> 2-Maleylacetate. trans-4-Carboxymethylenebut-2-en-4-olide + H2O <=> 2-Maleylacetate (R06838, EC 3.1.1.45). Catalysed by carboxymethylenebutenolidase: MKD32_16510.
(4S,7R)-4-Isopropenyl-7-methyl-2-oxo-oxepanone <=> (3S)-6-Hydroxy-3-isopropenyl-heptanoate. (4S,7R)-4-Isopropenyl-7-methyl-2-oxo-oxepanone + H2O <=> (3S)-6-Hydroxy-3-isopropenyl-heptanoate (R06392, EC 3.1.1.83). Catalysed by epsilon-lactone hydrolase: MKD32_17925.
2,5-Dichloro-carboxymethylenebut-2-en-4-olide <=> 2,5-Dichloro-4-oxohex-2-enedioate. 2,5-Dichloro-carboxymethylenebut-2-en-4-olide + H2O <=> 2,5-Dichloro-4-oxohex-2-enedioate (R06835, EC 3.1.1.45). Catalysed by carboxymethylenebutenolidase: MKD32_16510.
1-Hydroxymethylnaphthalene <=> 1-Naphthaldehyde. 1-Hydroxymethylnaphthalene + NAD+ <=> 1-Naphthaldehyde + NADH + H+ (R06917, EC 1.1.1.1). Catalysed by S-(hydroxymethyl)glutathione dehydrogenase / alcohol dehydrogenase: MKD32_11030; acetaldehyde dehydrogenase / alcohol dehydrogenase: adhE; alcohol dehydrogenase: yiaY.
(2-Naphthyl)methanol <=> 2-Naphthaldehyde. (2-Naphthyl)methanol + NAD+ <=> 2-Naphthaldehyde + NADH + H+ (R06927, EC 1.1.1.1). Catalysed by S-(hydroxymethyl)glutathione dehydrogenase / alcohol dehydrogenase: MKD32_11030; acetaldehyde dehydrogenase / alcohol dehydrogenase: adhE; alcohol dehydrogenase: yiaY.
2-Phenylacetamide <=> Phenylacetic acid. 2-Phenylacetamide + H2O <=> Phenylacetic acid + Ammonia (R02540, EC 3.5.1.4). Catalysed by amidase: MKD32_16895.
Benzamide <=> Benzoate. Benzamide + H2O <=> Benzoate + Ammonia (R05590, EC 3.5.1.4). Catalysed by amidase: MKD32_16895.
Trinitrotoluene <=> 4-Hydroxylamino-2,6-dinitrotoluene. Trinitrotoluene + 2 NADPH + 2 H+ <=> 4-Hydroxylamino-2,6-dinitrotoluene + 2 NADP+ + H2O (R08014, EC 1.-.-.-). Catalysed by nitroreductase / dihydropteridine reductase: MKD32_04575; N-ethylmaleimide reductase: MKD32_02765, MKD32_05780, MKD32_09630, MKD32_09635.
Trinitrotoluene <=> 4-Hydroxylamino-2,6-dinitrotoluene. Trinitrotoluene + 2 NADH + 2 H+ <=> 4-Hydroxylamino-2,6-dinitrotoluene + 2 NAD+ + H2O (R08017, EC 1.-.-.-). Catalysed by nitroreductase / dihydropteridine reductase: MKD32_04575; N-ethylmaleimide reductase: MKD32_02765, MKD32_05780, MKD32_09630, MKD32_09635.
Trinitrotoluene <=> 2-Hydroxylamino-4,6-dinitrotoluene. Trinitrotoluene + 2 NADH + 2 H+ <=> 2-Hydroxylamino-4,6-dinitrotoluene + 2 NAD+ + H2O (R08042, EC 1.-.-.-). Catalysed by nitroreductase / dihydropteridine reductase: MKD32_04575; N-ethylmaleimide reductase: MKD32_02765, MKD32_05780, MKD32_09630, MKD32_09635.
5-Fluoromuconolactone <=> 2-Maleylacetate. 5-Fluoromuconolactone + H2O <=> 2-Maleylacetate + Hydrofluoric acid (R08120, EC 3.1.1.45). Catalysed by carboxymethylenebutenolidase: MKD32_16510.
4-Fluoromuconolactone <=> 2-Maleylacetate. 4-Fluoromuconolactone + H2O <=> 2-Maleylacetate + Hydrofluoric acid (R08121, EC 3.1.1.45). Catalysed by carboxymethylenebutenolidase: MKD32_16510.
2,3,5-Trichlorodienelactone <=> 2,3,5-Trichloromaleylacetate. 2,3,5-Trichlorodienelactone + H2O <=> 2,3,5-Trichloromaleylacetate (R09136, EC 3.1.1.45). Catalysed by carboxymethylenebutenolidase: MKD32_16510.
3-Chloro-2-methyldienelactone <=> 3-Chloro-2-methylmaleylacetate. 3-Chloro-2-methyldienelactone + H2O <=> 3-Chloro-2-methylmaleylacetate (R09220, EC 3.1.1.45). Catalysed by carboxymethylenebutenolidase: MKD32_16510.
2-Chloro-5-methyl-cis-dienelactone <=> 2-Chloro-5-methylmaleylacetate. 2-Chloro-5-methyl-cis-dienelactone + H2O <=> 2-Chloro-5-methylmaleylacetate (R09222, EC 3.1.1.45). Catalysed by carboxymethylenebutenolidase: MKD32_16510.
3,24-Dioxocholest-4-en-26-oyl-CoA <=> 3-Oxochol-4-en-24-oyl-CoA. 3,24-Dioxocholest-4-en-26-oyl-CoA + CoA <=> 3-Oxochol-4-en-24-oyl-CoA + Propanoyl-CoA (R13467, EC 2.3.1.16). Catalysed by acetyl-CoA acyltransferase: fadA, fadI.
3,22-Dioxochol-4-en-24-oyl-CoA <=> 3-Oxopregnene-20-carboxyl-CoA. 3,22-Dioxochol-4-en-24-oyl-CoA + CoA <=> 3-Oxopregnene-20-carboxyl-CoA + Acetyl-CoA (R13471, EC 2.3.1.16). Catalysed by acetyl-CoA acyltransferase: fadA, fadI.
3-[(3aS,4S,5R,7aS)-5-Hydroxy-7a-methyl-1-oxooctahydro-1H-inden-4-yl]-3-oxopropanoyl-CoA <=> (3aS,4S,5R,7aS)-5-Hydroxy-7a-methyl-1-oxooctahydro-1H-indene-4-carboxyl-CoA + Acetyl-CoA. 3-[(3aS,4S,5R,7aS)-5-Hydroxy-7a-methyl-1-oxooctahydro-1H-inden-4-yl]-3-oxopropanoyl-CoA + CoA <=> (3aS,4S,5R,7aS)-5-Hydroxy-7a-methyl-1-oxooctahydro-1H-indene-4-carboxyl-CoA + Acetyl-CoA (R13479, EC 2.3.1.16). Catalysed by acetyl-CoA acyltransferase: fadA, fadI.
9-Carboxy-6-methyl-3,7-dioxononanoyl-CoA <=> 7-Carboxy-4-methyl-5-oxoheptanoyl-CoA. 9-Carboxy-6-methyl-3,7-dioxononanoyl-CoA + CoA <=> 7-Carboxy-4-methyl-5-oxoheptanoyl-CoA + Acetyl-CoA (R13483, EC 2.3.1.16). Catalysed by acetyl-CoA acyltransferase: fadA, fadI.

## Other genes on the map
torC (MKD32_15320): pentaheme c-type cytochrome TorC [K03532]
torD (MKD32_15330): molecular chaperone TorD [K03533]
fdx (MKD32_10920): ISC system 2Fe-2S type ferredoxin [K04755]

## Modules complete in this genome
Pentose phosphate pathway (Pentose phosphate cycle) (M00004)
Pentose phosphate pathway, oxidative phase, glucose-6P => ribulose-5P (M00006)
Pentose phosphate pathway, non-oxidative phase, fructose-6P => ribose-5P (M00007)
Entner-Doudoroff pathway, glucose-6P => glyceraldehyde-3P + pyruvate (M00008)
Assimilatory sulfate reduction, sulfate => H2S (M00176)
Phosphate acetyltransferase-acetate kinase pathway, acetyl-CoA => acetate (M00579)
CAM (Crassulacean acid metabolism), dark (M00168)
Methylcitrate cycle (M00982)

## Related pathways
Glycolysis / Gluconeogenesis; Citrate cycle (TCA cycle); Pentose phosphate pathway; Pentose and glucuronate interconversions; Fructose and mannose metabolism; Ascorbate and aldarate metabolism; Purine metabolism; Glycine, serine and threonine metabolism; Lysine biosynthesis; Lysine degradation; Tyrosine metabolism; Phenylalanine metabolism; Chlorocyclohexane and chlorobenzene degradation; Benzoate degradation; Fluorobenzoate degradation; Inositol phosphate metabolism; Pyruvate metabolism; Toluene degradation; Chloroalkane and chloroalkene degradation; Naphthalene degradation; Aminobenzoate degradation; Glyoxylate and dicarboxylate metabolism; Nitrotoluene degradation; Styrene degradation; Methane metabolism; Carbon fixation by Calvin cycle; Other carbon fixation pathways; Vitamin B6 metabolism; Nicotinate and nicotinamide metabolism; Pinene, camphor and geraniol degradation; Nitrogen metabolism; Sulfur metabolism; Caprolactam degradation; Steroid degradation
